Valine, Leucine, and Isoleucine Metabolism in an organism or community that the file does not name
Subsystem of 163 (SBRG/bigg_models), a genome-scale metabolic model of an organism or community that the file does not name. It holds 16 reactions and 15 genes.

1. Dihydroxy-acid dehydratase (2,3-dihydroxy-3-methylbutanoate), EC 4.2.1.9
   (R)-2,3-Dihydroxy-3-methylbutanoate => H2O + 3-Methyl-2-oxobutanoate  (cytosol)
   Genes: SFV_3731

2. 2-isopropylmalate synthase, EC 2.3.3.13
   3-Methyl-2-oxobutanoate + H2O + Acetyl-CoA => 3-Carboxy-3-hydroxy-4-methylpentanoate + CoA + H+  (cytosol)
   Genes: SFV_0066

3. 2-isopropylmalate hydratase, EC 4.2.1.33
   H2O + 2-Isopropylmaleate <=> 3-Carboxy-3-hydroxy-4-methylpentanoate  (cytosol)
   Genes: SFV_0063 and SFV_0064

4. Valine transaminase, EC 2.6.1.42, 2.6.1.6
   2-Oxoglutarate + L-Valine <=> L-Glutamate + 3-Methyl-2-oxobutanoate  (cytosol)
   Genes: SFV_3732

5. Valine-pyruvate aminotransferase, EC 2.6.1.66
   3-Methyl-2-oxobutanoate + L-Alanine <=> Pyruvate + L-Valine  (cytosol)
   Genes: SFV_3968

6. 2-aceto-2-hydroxybutanoate synthase, EC 2.2.1.6
   2-Oxobutanoate + H+ + Pyruvate => (S)-2-Aceto-2-hydroxybutanoate + CO2  (cytosol)
   Genes: (SFV_3839 and SFV_3838) or (SFV_0068 and SFV_0069)

7. Ketol-acid reductoisomerase (2-Acetolactate), EC 1.1.1.86
   NADPH + (S)-2-Aceto-2-hydroxybutanoate + H+ <=> (R)-2,3-Dihydroxy-3-methylpentanoate + NADP+  (cytosol)
   Genes: SFV_3729

8. Dihydroxy-acid dehydratase (2,3-dihydroxy-3-methylpentanoate), EC 4.2.1.9
   (R)-2,3-Dihydroxy-3-methylpentanoate => H2O + (S)-3-Methyl-2-oxopentanoate  (cytosol)
   Genes: SFV_3731

9. Isoleucine transaminase, EC 2.6.1.42
   L-Isoleucine + 2-Oxoglutarate <=> L-Glutamate + (S)-3-Methyl-2-oxopentanoate  (cytosol)
   Genes: SFV_3732

10. Leucine transaminase (irreversible), EC 2.6.1.42, 2.6.1.6, 2.6.1.67
   L-Glutamate + 4-Methyl-2-oxopentanoate => 2-Oxoglutarate + L-Leucine  (cytosol)
   Genes: SFV_3732 or SFV_4159

11. Acetolactate synthase, EC 2.2.1.6
   2 Pyruvate + H+ => CO2 + (S)-2-Acetolactate  (cytosol)
   Genes: (SFV_3839 and SFV_3838) or (SFV_0068 and SFV_0069)

12. Ketol-acid reductoisomerase (2,3-dihydroxy-3-methylbutanoate), EC 1.1.1.383, 1.1.1.86
   (R)-2,3-Dihydroxy-3-methylbutanoate + NADP+ <=> NADPH + H+ + (S)-2-Acetolactate  (cytosol)
   Genes: SFV_3729

13. 3-isopropylmalate dehydrogenase, EC 1.1.1.85
   NAD+ + 3-Carboxy-2-hydroxy-4-methylpentanoate => 3-Carboxy-4-methyl-2-oxopentanoate + H+ + NADH  (cytosol)
   Genes: SFV_0065

14. 2-Oxo-4-methyl-3-carboxypentanoate decarboxylation, EC 1.1.1.85
   3-Carboxy-4-methyl-2-oxopentanoate + H+ => CO2 + 4-Methyl-2-oxopentanoate  (cytosol)
   Genes: none (spontaneous)

15. 3-isopropylmalate dehydratase, EC 4.2.1.33
   3-Carboxy-2-hydroxy-4-methylpentanoate <=> H2O + 2-Isopropylmaleate  (cytosol)
   Genes: SFV_0063 and SFV_0064

16. L-threonine deaminase, EC 4.3.1.19
   L-Threonine => 2-Oxobutanoate + Ammonium  (cytosol)
   Genes: SFV_3158 or SFV_3730

Genes: SFV_3839, SFV_3838, SFV_0068, SFV_0069, SFV_3731, SFV_3732, SFV_0065, SFV_0063, SFV_0064, SFV_0066, SFV_3729, SFV_4159, SFV_3158, SFV_3730, SFV_3968